AGORA 1.03 Staphylococcus xylosus NJ: Propanoate metabolism
Organism: Staphylococcus xylosus NJ
10 reactions and 14 genes.

- 2-Hydroxybutyrate + Nicotinamide adenine dinucleotide <=> 2-Oxobutanoate + proton + Nicotinamide adenine dinucleotide - reduced in the cytosol. 2-Hydroxybutyrate:NAD+ Oxidoreductase (EC 1.1.1.27), encoded by g.31520.CDS.1988 or g.31520.CDS.233.
- 2-Oxobutanoate + Coenzyme A => Formate + Propanoyl-CoA in the cytosol. 2-Oxobutanoate formate lyase (EC 2.3.1, 2.3.1.54), encoded by g.31520.CDS.1427.
- hydrogenphosphate + Propanoyl-CoA => Coenzyme A + Propanoyl phosphate in the cytosol. Phosphate acetyltransferase (EC 2.3.1.222, 2.3.1.8), encoded by g.31520.CDS.279.
- ADP + Propanoyl phosphate <=> ATP + propionate in the cytosol. Propionate kinase (EC 2.7.2.15), encoded by g.31520.CDS.355.
- ATP + Coenzyme A + propionate => ADP + hydrogenphosphate + Propanoyl-CoA in the cytosol. Acetate Coenzyme A Ligase (ADP-Forming) (EC 6.2.1.13), encoded by g.31520.CDS.439.
- (S)-methylmalonyl-CoA(5-) + pyruvate <=> Oxaloacetate + Propanoyl-CoA in the cytosol. S 2 Methyl 3 oxopropanoyl CoA pyruvate carboxyltransferase, encoded by g.31520.CDS.2038.
- Malonyl-CoA + pyruvate <=> Acetyl-CoA + Oxaloacetate in the cytosol. Malonyl CoA pyruvate carboxytransferase, encoded by g.31520.CDS.2038.
- acetoacetate + ATP + Coenzyme A => Acetoacetyl-CoA + AMP + Diphosphate in the cytosol. Acetoacetyl Coenzyme A:Acetate Coa-Transferase (EC 6.2.1.16), encoded by g.31520.CDS.1146 or g.31520.CDS.1809 or g.31520.CDS.1067 or g.31520.CDS.1981.
- Water + (S)-methylmalonyl-CoA(5-) => Methylmalonate + Coenzyme A + proton in the cytosol. (S)-Methylmalonyl-CoA hydrolase, encoded by g.31520.CDS.1160 or g.31520.CDS.1504.
- Coenzyme A + 3-oxopropanoate + Nicotinamide adenine dinucleotide phosphate <=> proton + Malonyl-CoA + Nicotinamide adenine dinucleotide phosphate - reduced in the cytosol. 3-Oxopropanoate:NADP+ oxidoreductase (decarboxylating, CoA-acetylating), encoded by g.31520.CDS.2501.